Galactose metabolism in Streptococcus mutans 4SM1
Subsystem of AGORA2 Streptococcus mutans 4SM1, a genome-scale metabolic model of Streptococcus mutans 4SM1, version 2.01. It holds 11 reactions and 17 genes.

1. 6-phospho-beta-galactosidase, EC 3.2.1.85
   H2O + Lactose 6-phosphate <=> 6-Phospho-D-galactose + D-glucose  (cytosol)

2. 6-phospho-beta-galactosidase, EC 3.2.1.85
   H2O + Lactose 6-phosphate <=> 6-Phospho-D-galactose + beta D-glucose  (cytosol)
   Genes: WP_002272550.1 or SMU22_RS04880
   MetaNetX MNXR59466

3. galactose-6-phosphate isomerase, EC 5.3.1.26
   6-Phospho-D-galactose <=> D-Tagatose 6-phosphate  (cytosol)
   Genes: SMU22_RS08840 or SMU22_RS08835
   MetaNetX MNXR55526

4. 2-dehydro-3-deoxy-6-phosphogalactonate aldolase, EC 4.1.2.21
   2-Dehydro-3-deoxy-D-galactonate 6-phosphate <=> Glyceraldehyde 3-phosphate + Pyruvate  (cytosol)
   Genes: WP_002272480.1 or SMU22_RS06325
   MetaNetX MNXR55208

5. Tagatose-bisphosphate aldolase, EC 4.1.2.40
   D-Tagatose 1,6-biphosphate <=> Dihydroxyacetone phosphate + Glyceraldehyde 3-phosphate  (cytosol)
   MetaNetX MNXR51075

6. Galactokinase, EC 2.7.1.6
   ATP + D-Galactose => ADP + D-galactopyranose 1-phosphate + H+  (cytosol)
   Genes: WP_002272453.1 or SMU22_RS06955
   MetaNetX MNXR32659

7. Galactose-1-Phosphate Uridylyltransferase, EC 2.7.7.10, 2.7.7.64
   D-galactopyranose 1-phosphate + H+ + UTP <=> Diphosphate + UDP-D-galactose(2-)  (cytosol)
   Genes: WP_002272454.1 or SMU22_RS06950
   Rhea 14212; KEGG R00502; MetaNetX MNXR100014

8. UDPglucose 4-Epimerase, EC 5.1.3.2
   UDPglucose <=> UDP-D-galactose(2-)  (cytosol)
   Genes: WP_002266122.1 or WP_002262881.1 or SMU22_RS06945 or SMU22_RS06005
   KEGG R00291; MetaNetX MNXR105057

9. UDPglucose-Hexose-1-Phosphate Uridylyltransferase, EC 2.7.7.12
   D-galactopyranose 1-phosphate + UDPglucose <=> D-Glucose 1-phosphate + UDP-D-galactose(2-)  (cytosol)
   KEGG R00955; MetaNetX MNXR105090

10. UTP-Glucose-1-Phosphate Uridylyltransferase, EC 2.7.7.9
   D-Glucose 1-phosphate + H+ + UTP <=> Diphosphate + UDPglucose  (cytosol)
   Genes: SMU22_RS02540 or WP_002272655.1
   MetaNetX MNXR69105

11. 1,4-Lactone hydroxyacylhydrolase
   1,4-Lactone + H2O <=> 4-Hydroxyacid + H+  (cytosol)
   Genes: WP_002271739.1

Genes: WP_002272550.1, SMU22_RS04880, WP_002272480.1, SMU22_RS06325, SMU22_RS08840, SMU22_RS08835, WP_002272453.1, SMU22_RS06955, WP_002272454.1, SMU22_RS06950, SMU22_RS02540, WP_002272655.1, WP_002271739.1, WP_002266122.1, WP_002262881.1, SMU22_RS06945, SMU22_RS06005